One subsystem of . (ModelSEED/MicrobiomeNotebooks), a genome-scale metabolic model of an organism or community that the file does not name: 5 reactions and 6 genes.
The model file names no subsystems; reactions are grouped by the subsystem or pathway that their identifiers have in BiGG, VMH, KEGG or MetaCyc, so a group may be only a fragment of its pathway.

1. dTTP:alpha-D-glucose-1-phosphate thymidylyltransferase, EC 2.7.7.24
   Glucose-1-phosphate + TTP -> PPi + dTDPglucose  (cytosol)
   Genes: BGDBBA_11720

2. dTDPglucose 4,6-hydro-lyase, EC 4.2.1.46
   dTDPglucose -> H2O + dTDP-4-oxo-6-deoxy-D-glucose  (cytosol)
   Genes: BGDBBA_00540 or BGDBBA_01110 or BGDBBA_11715

3. dTDP-4-dehydro-6-deoxy-D-glucose 3,5-epimerase, EC 5.1.3.13
   dTDP-4-oxo-6-deoxy-D-glucose <-> dTDP-4-oxo-L-rhamnose  (cytosol)
   Genes: BGDBBA_11710

4. ATP:D-glucose 6-phosphotransferase, EC 2.7.1.1, 2.7.1.2
   ATP + D-Glucose <-> ADP + H+ + D-glucose-6-phosphate  (cytosol)
   Genes: BGDBBA_11370

5. 1D-myo-inositol-3-phosphate lyase (isomerizing), EC 5.5.1.4
   D-glucose-6-phosphate -> Inositol 3-phosphate  (cytosol)

Subsystem: Streptomycin biosynthesis